Thiamine metabolism in Lacticaseibacillus paracasei
Subsystem of Lactobacillus paracasei strain B3 (Tjmoutinho/Lactobacillus), a genome-scale metabolic model of Lacticaseibacillus paracasei. It holds 7 reactions and 8 genes.
The model file names no subsystems; reactions are grouped by the subsystem or pathway that their identifiers have in BiGG, VMH, KEGG or MetaCyc, so a group may be only a fragment of its pathway.

- ATP + Thiamin ⇌ AMP + TPP + H+ in the cytosol. ATP:thiamine diphosphotransferase (EC 2.7.6.2), encoded by 1597_._134_._peg_._283.
- ATP + H+ + Thiamine phosphate ⇌ ADP + TPP in the cytosol. ATP:thiamin-phosphate phosphotransferase (EC 2.7.4.16), encoded by 1597_._134_._peg_._1447.
- H2O + Thiamin → H+ + Toxopyrimidine + 4-Methyl-5--2-hydroxyethyl-thiazole in the cytosol. Thiamin hydrolase (EC 3.5.99.2), encoded by 1597_._134_._peg_._1107 or 1597_._134_._peg_._681.
- ATP + Toxopyrimidine ⇌ ADP + H+ + 4-Amino-5-phosphomethyl-2-methylpyrimidine in the cytosol. ATP:4-amino-5-hydroxymethyl-2-methylpyrimidine 5-phosphotransferase (EC 2.7.1.49), encoded by 1597_._134_._peg_._1111 or 1597_._134_._peg_._541.
- ATP + H+ + 4-Amino-5-phosphomethyl-2-methylpyrimidine ⇌ ADP + 4-Amino-2-methyl-5-diphosphomethylpyrimidine in the cytosol. ATP:4-amino-2-methyl-5-phosphomethylpyrimidine phosphotransferase (EC 2.7.4.7), encoded by 1597_._134_._peg_._1111 or 1597_._134_._peg_._541.
- 4-Methyl-5--2-phosphoethyl-thiazole + 4-Amino-2-methyl-5-diphosphomethylpyrimidine ⇌ PPi + Thiamine phosphate in the cytosol. 2-methyl-4-amino-5-hydroxymethylpyrimidine-diphosphate:4-methyl-5-(2-phosphoethyl)-thiazole 2-methyl-4-aminopyridine-5-methenyltransferase (EC 2.5.1.3), encoded by 1597_._134_._peg_._1110.
- ATP + 4-Methyl-5--2-hydroxyethyl-thiazole ⇌ ADP + H+ + 4-Methyl-5--2-phosphoethyl-thiazole in the cytosol. ATP:4-methyl-5-(2-hydroxyethyl)-thiazole 2-phosphotransferase (EC 2.7.1.50), encoded by 1597_._134_._peg_._1109.